Bifidobacterium_34 (cgj-tang/MAMBO_MCMC_run): Glycerophospholipid metabolism
Organism: an organism or community that the file does not name
4 reactions and 2 genes.
The model file names no subsystems; reactions are grouped by the subsystem or pathway that their identifiers have in BiGG, VMH, KEGG or MetaCyc, so a group may be only a fragment of its pathway.

- H2O + Glycerophosphoethanolamine <-> Glycerol-3-phosphate + Aminoethanol in the cytosol_0. sn-Glycero-3-phosphoethanolamine glycerophosphohydrolase (EC 3.1.4.2, 3.1.4.46), encoded by kb|g.1296.peg.1450.
- NADP + Glycerol-3-phosphate <-> NADPH + H+ + Glycerone-phosphate in the cytosol_0. sn-Glycerol-3-phosphate:NADP+ 2-oxidoreductase (EC 1.1.1.94), encoded by kb|g.1296.peg.1407.
- NAD + Glycerol-3-phosphate <-> NADH + H+ + Glycerone-phosphate in the cytosol_0. sn-Glycerol-3-phosphate:NAD+ 2-oxidoreductase (EC 1.1.1.8, 1.1.1.94), encoded by kb|g.1296.peg.1407.
- H2O + Glycerophosphocholine -> Glycerol-3-phosphate + Choline in the cytosol_0. sn-Glycero-3-phosphocholine glycerophosphohydrolase (EC 3.1.4.2, 3.1.4.46), encoded by kb|g.1296.peg.1450.